# Cardiolipin Biosynthesis CL(18:0/22:5(4Z,7Z,10Z,13Z,16Z)/16:1(9Z)/18:1(9Z)) (SMP0213345)

Organism: Homo sapiens
Category: Metabolite Pathway / Metabolic

## Summary
Cardiolipin (CL) is an important component of the inner mitochondrial membrane where it constitutes about 20% of the total lipid composition. It is essential for the optimal function of numerous enzymes that are involved in mitochondrial energy metabolism (Wikipedia). Cardiolipin biosynthesis occurs mainly in the mitochondria, but there also exists an alternative synthesis route for CDP-diacylglycerol that takes place in the endoplasmic reticulum. This second route may supplement this pathway. All membrane-localized enzymes are coloured dark green in the image. First, dihydroxyacetone phosphate (or glycerone phosphate) from glycolysis is used by the cytosolic enzyme glycerol-3-phosphate dehydrogenase [NAD(+)] to synthesize sn-glycerol 3-phosphate. Second, the mitochondrial outer membrane enzyme glycerol-3-phosphate acyltransferase esterifies an acyl-group to the sn-1 position of sn-glycerol 3-phosphate to form 1-acyl-sn-glycerol 3-phosphate (lysophosphatidic acid or LPA). Third, the enzyme 1-acyl-sn-glycerol-3-phosphate acyltransferase converts LPA into phosphatidic acid (PA or 1,2-diacyl-sn-glycerol 3-phosphate) by esterifying an acyl-group to the sn-2 position of the glycerol backbone. PA is then transferred to the inner mitochondrial membrane to continue cardiolipin synthesis. Fourth, magnesium-dependent phosphatidate cytidylyltransferase catalyzes the conversion of PA into CDP-diacylglycerol. Fifth, CDP-diacylglycerol--glycerol-3-phosphate 3-phosphatidyltransferase synthesizes phosphatidylglycerophosphate (PGP). Sixth, phosphatidylglycerophosphatase and protein-tyrosine phosphatase dephosphorylates PGP to form phosphatidylglycerol (PG). Last, cardiolipin synthase catalyzes the synthesis of cardiolipin by transferring a phosphatidyl group from a second CDP-diacylglycerol to PG. It requires a divalent metal cation cofactor.

## Proteins
Glycerol-3-phosphate dehydrogenase [NAD(+)], cytoplasmic (GPD1, P21695); 1-Acyl-sn-glycerol-3-phosphate acyltransferase epsilon (AGPAT5, Q9NUQ2); Phosphatidate cytidylyltransferase 2 (CDS2, O95674); CDP-diacylglycerol--glycerol-3-phosphate 3-phosphatidyltransferase, mitochondrial (PGS1, Q32NB8); Phosphatidylglycerophosphatase and protein-tyrosine phosphatase 1 (PTPMT1, Q8WUK0); Cardiolipin synthase (CRLS1, Q9UJA2); Glycerol-3-phosphate acyltransferase

## Genes in the diagram
GPAM

## Metabolites
CDP-DG(16:1(9Z)/18:1(9Z)); CDP-DG(18:0/22:5(4Z,7Z,10Z,13Z,16Z)); Coenzyme A; Cytidine monophosphate; Cytidine triphosphate; Dihydroxyacetone phosphate; Glycerol 3-phosphate; Heptadecanoyl-CoA; Hydrogen Ion; LysoPA(18:0/0:0); NAD; NADH; Osbondoyl-CoA; PA(18:0/22:5(4Z,7Z,10Z,13Z,16Z)); PG(16:0/16:0); PGP(18:0/22:5(4Z,7Z,10Z,13Z,16Z)); Phosphate; Pyrophosphate; Water

## Reactions among these elements
1. Dihydroxyacetone phosphate + NADH => Glycerol 3-phosphate + NAD; catalyst: Glycerol-3-phosphate dehydrogenase [NAD(+)], cytoplasmic (GPD1)
2. LysoPA(18:0/0:0) + Osbondoyl-CoA => PA(18:0/22:5(4Z,7Z,10Z,13Z,16Z)) + Coenzyme A; catalyst: 1-Acyl-sn-glycerol-3-phosphate acyltransferase epsilon (AGPAT5)
3. Cytidine triphosphate + PA(18:0/22:5(4Z,7Z,10Z,13Z,16Z)) => Pyrophosphate + CDP-DG(18:0/22:5(4Z,7Z,10Z,13Z,16Z)); catalyst: Phosphatidate cytidylyltransferase 2 (CDS2)
4. CDP-DG(18:0/22:5(4Z,7Z,10Z,13Z,16Z)) + Glycerol 3-phosphate => PGP(18:0/22:5(4Z,7Z,10Z,13Z,16Z)) + Cytidine monophosphate; catalyst: CDP-diacylglycerol--glycerol-3-phosphate 3-phosphatidyltransferase, mitochondrial (PGS1)

## References
PMID 16678169, PMID 21173190, PMID 22409430, PMID 18238778, PMID 16460752, PMID 24549054, PMID 7772607, PMID 14702039, PMID 17974005